A KEGG organism pathway
Organism: Rhodovulum sp. MB263 (Prokaryotes > Bacteria > Alphaproteobacteria > Rhodovulum)
Genes are placed on KEGG's reference pathway by orthology. The organism may not use every step.

[Reaction sequence 1]
1) Pyruvate + Thiamin diphosphate => 2-(alpha-Hydroxyethyl)thiamine diphosphate. Pyruvate + Thiamin diphosphate <=> 2-(alpha-Hydroxyethyl)thiamine diphosphate + CO2 (R00014, EC 1.2.4.1). Catalysed by pyruvate dehydrogenase E1 component subunit alpha: B5V46_11570; pyruvate dehydrogenase E1 component subunit beta: B5V46_11575.
2) 2-(alpha-Hydroxyethyl)thiamine diphosphate + Enzyme N6-(lipoyl)lysine <=> [Dihydrolipoyllysine-residue acetyltransferase] S-acetyldihydrolipoyllysine + Thiamin diphosphate (R03270, EC 1.2.4.1). Catalysed by pyruvate dehydrogenase E1 component subunit alpha: B5V46_11570; pyruvate dehydrogenase E1 component subunit beta: B5V46_11575.
3) [Dihydrolipoyllysine-residue acetyltransferase] S-acetyldihydrolipoyllysine <=> Acetyl-CoA + Enzyme N6-(dihydrolipoyl)lysine. Acetyl-CoA + Enzyme N6-(dihydrolipoyl)lysine <=> CoA + [Dihydrolipoyllysine-residue acetyltransferase] S-acetyldihydrolipoyllysine (R02569, EC 2.3.1.12). Catalysed by pyruvate dehydrogenase E2 component (dihydrolipoyllysine-residue acetyltransferase): B5V46_11580, B5V46_18675.
- Alternative to steps 1-3: Pyruvate => Acetyl-CoA. Pyruvate + CoA + NAD+ <=> Acetyl-CoA + CO2 + NADH + H+ (R00209, EC 1.2.1.104). Catalysed by pyruvate dehydrogenase E1 component subunit alpha: B5V46_11570; pyruvate dehydrogenase E1 component subunit beta: B5V46_11575; dihydrolipoyl dehydrogenase: B5V46_10055, B5V46_14600; pyruvate dehydrogenase E2 component (dihydrolipoyllysine-residue acetyltransferase): B5V46_11580, B5V46_18675.
4) Enzyme N6-(dihydrolipoyl)lysine <=> Enzyme N6-(lipoyl)lysine. Enzyme N6-(dihydrolipoyl)lysine + NAD+ <=> Enzyme N6-(lipoyl)lysine + NADH + H+ (R07618, EC 1.8.1.4). Catalysed by dihydrolipoyl dehydrogenase: B5V46_10055, B5V46_14600.

[Reaction sequence 2]
1) Acetyl-CoA <=> Acetyl phosphate. Acetyl-CoA + Orthophosphate <=> CoA + Acetyl phosphate (R00230, EC 2.3.1.8). Catalysed by putative phosphotransacetylase: B5V46_15190.
2) Acetyl phosphate <=> Acetate. ATP + Acetate <=> ADP + Acetyl phosphate (R00315, EC 2.7.2.1). Catalysed by acetate kinase: B5V46_15150, B5V46_11690.

[Reaction sequence 3]
1) (S)-Malate <=> Pyruvate + CO2. (S)-Malate + NADP+ <=> Pyruvate + CO2 + NADPH + H+ (R00216, EC 1.1.1.40). Catalysed by malate dehydrogenase (oxaloacetate-decarboxylating)(NADP+): B5V46_00465.
2) Pyruvate <=> Phosphoenolpyruvate. ATP + Pyruvate + Orthophosphate <=> AMP + Phosphoenolpyruvate + Diphosphate (R00206, EC 2.7.9.1). Catalysed by pyruvate, orthophosphate dikinase: B5V46_04015.

[Further reactions]
- Oxaloacetate <=> (S)-Malate. (S)-Malate + NAD+ <=> Oxaloacetate + NADH + H+ (R00342, EC 1.1.1.37). Catalysed by malate dehydrogenase: B5V46_04460.
- Phosphoenolpyruvate => Pyruvate. ATP + Pyruvate <=> ADP + Phosphoenolpyruvate (R00200, EC 2.7.1.40). Catalysed by pyruvate kinase: B5V46_11845.
- Acetyl phosphate => Acetate. Acetyl phosphate + H2O <=> Acetate + Orthophosphate (R00317, EC 3.6.1.7). Catalysed by acylphosphatase: B5V46_05170.
- Acetate <=> Acetyl adenylate. ATP + Acetate <=> Diphosphate + Acetyl adenylate (R00316, EC 6.2.1.1). Catalysed by acetyl-CoA synthetase: B5V46_02365, B5V46_18390, B5V46_05290.
- Acetyl adenylate <=> Acetyl-CoA. Acetyl adenylate + CoA <=> AMP + Acetyl-CoA (R00236, EC 6.2.1.1). Catalysed by acetyl-CoA synthetase: B5V46_02365, B5V46_18390, B5V46_05290.
- Acetyl-CoA => Acetoacetyl-CoA. 2 Acetyl-CoA <=> CoA + Acetoacetyl-CoA (R00238, EC 2.3.1.9). Catalysed by acetyl-CoA C-acetyltransferase: B5V46_11965, B5V46_12545, B5V46_17425, B5V46_18150, B5V46_18380.
- Acetyl-CoA => (R)-2-Hydroxybutane-1,2,4-tricarboxylate. Acetyl-CoA + H2O + 2-Oxoglutarate <=> (R)-2-Hydroxybutane-1,2,4-tricarboxylate + CoA (R00271, EC 2.3.3.14). Catalysed by homocitrate synthase NifV: B5V46_06570.
- Acetyl-CoA => (S)-Malate. (S)-Malate + CoA <=> Acetyl-CoA + H2O + Glyoxylate (R00472, EC 2.3.3.9). Catalysed by malate synthase: B5V46_04400.
- Pyruvate => Oxaloacetate. ATP + Pyruvate + HCO3- <=> ADP + Orthophosphate + Oxaloacetate (R00344, EC 6.4.1.1). Catalysed by pyruvate carboxylase: B5V46_12780.
- Acetate <=> Acetyl-CoA. Succinyl-CoA + Acetate <=> Acetyl-CoA + Succinate (R10343, EC 2.8.3.18). Catalysed by succinyl-CoA:acetate CoA-transferase: B5V46_13530.
- Acetyl-CoA => Malonyl-CoA. ATP + Acetyl-CoA + HCO3- <=> ADP + Orthophosphate + Malonyl-CoA (R00742, EC 6.4.1.2). Catalysed by acetyl-CoA carboxylase, biotin carboxylase subunit: B5V46_05210; acetyl-CoA carboxylase carboxyl transferase subunit alpha: B5V46_11885; acetyl-CoA carboxylase carboxyl transferase subunit beta: B5V46_01020; acetyl-CoA carboxylase biotin carboxyl carrier protein: B5V46_05215.
- Acetyl-CoA => alpha-Isopropylmalate. alpha-Isopropylmalate + CoA <=> Acetyl-CoA + 3-Methyl-2-oxobutanoic acid + H2O (R01213, EC 2.3.3.13). Catalysed by 2-isopropylmalate synthase: B5V46_06690, B5V46_03870.
- (R)-Lactate => Pyruvate. (R)-Lactate + 2 Ferricytochrome c <=> Pyruvate + 2 Ferrocytochrome c + 2 H+ (R00197, EC 1.1.2.4). Catalysed by D-lactate dehydrogenase (cytochrome): B5V46_05735.
- Oxaloacetate <=> Phosphoenolpyruvate. ATP + Oxaloacetate <=> ADP + Phosphoenolpyruvate + CO2 (R00341, EC 4.1.1.49). Catalysed by phosphoenolpyruvate carboxykinase (ATP): B5V46_16390.
- Phosphoenolpyruvate => Pyruvate. Nucleoside triphosphate + Pyruvate <=> NDP + Phosphoenolpyruvate (R02320, EC 2.7.1.40). Catalysed by pyruvate kinase: B5V46_11845.
- Oxaloacetate => Pyruvate. Oxaloacetate + 2 Sodium cation <=> Pyruvate + CO2 + 2 Sodium cation (R12212, EC 7.2.4.2). Catalysed by carboxybiotin decarboxylase: B5V46_07275.
- (S)-Malate <=> Fumarate. (S)-Malate <=> Fumarate + H2O (R01082, EC 4.2.1.2). Catalysed by fumarate hydratase, class II: B5V46_14150.
- (S)-Lactate => Pyruvate. (S)-Lactate + 2 Ferricytochrome c <=> Pyruvate + 2 Ferrocytochrome c + 2 H+ (R00196, EC 1.1.2.3). Catalysed by L-lactate dehydrogenase (cytochrome): lldD (B5V46_13330).
- (S)-Lactate <=> Pyruvate. (S)-Lactate + NAD+ <=> Pyruvate + NADH + H+ (R00703, EC 1.1.1.27). Catalysed by L-lactate dehydrogenase: B5V46_06275, B5V46_12710.
- Acetaldehyde <=> Acetate. Acetaldehyde + NAD+ + H2O <=> Acetate + NADH + H+ (R00710, EC 1.2.1.3). Catalysed by aldehyde dehydrogenase (NAD+): B5V46_13900, B5V46_13955.
- Acetaldehyde <=> Acetate. Acetaldehyde + NADP+ + H2O <=> Acetate + NADPH + H+ (R00711, EC 1.2.1.-). Catalysed by aldehyde dehydrogenase: B5V46_13845.
- Ethanol <=> Acetaldehyde. Ethanol + NAD+ <=> Acetaldehyde + NADH + H+ (R00754, EC 1.1.1.1). Catalysed by S-(hydroxymethyl)glutathione dehydrogenase / alcohol dehydrogenase: B5V46_16440; alcohol dehydrogenase, propanol-preferring: B5V46_13840.
- (R)-S-Lactoylglutathione => (R)-Lactate. (R)-S-Lactoylglutathione + H2O <=> Glutathione + (R)-Lactate (R01736, EC 3.1.2.6). Catalysed by hydroxyacylglutathione hydrolase: B5V46_05385.
- (R)-Lactaldehyde <=> Methylglyoxal. (R)-Lactaldehyde + NAD+ <=> Methylglyoxal + NADH + H+ (R02527, EC 1.1.1.79). Catalysed by glyoxylate/hydroxypyruvate reductase: B5V46_03840.
- (R)-S-Lactoylglutathione <=> Methylglyoxal. (R)-S-Lactoylglutathione <=> Glutathione + Methylglyoxal (R02530, EC 4.4.1.5). Catalysed by lactoylglutathione lyase: B5V46_01775, B5V46_10285.

[Compounds on the reference map, across all species]
Pyruvate; Acetyl-CoA; Acetate; Oxaloacetate; Succinate; Formate; Thiamin diphosphate; Phosphoenolpyruvate; Malonyl-CoA; Acetaldehyde; Fumarate; (S)-Malate; (S)-Lactate; Acetyl phosphate; (R)-Lactate; Acetoacetyl-CoA; (S)-Lactaldehyde; Ethanol; Methylglyoxal; (R)-Lactaldehyde; (R)-2-Hydroxybutane-1,2,4-tricarboxylate; (R)-2-Ethylmalate; alpha-Isopropylmalate; Acetylenedicarboxylate; (R)-S-Lactoylglutathione; 2-Hydroxyethylenedicarboxylate; 2-(alpha-Hydroxyethyl)thiamine diphosphate; Acetyl adenylate; 2-Propylmalate; Enzyme N6-(lipoyl)lysine; Enzyme N6-(dihydrolipoyl)lysine; [Dihydrolipoyllysine-residue acetyltransferase] S-acetyldihydrolipoyllysine

This pathway is Pyruvate metabolism - Rhodovulum sp. MB263.
KEGG pathway rhm00620
Class: Metabolism > Carbohydrate metabolism

[Modules complete in this genome]
- Phosphate acetyltransferase-acetate kinase pathway, acetyl-CoA => acetate (M00579)
- Pyruvate oxidation, pyruvate => acetyl-CoA (M00307)
- CAM (Crassulacean acid metabolism), light (M00169)

[Related pathways]
- Glycolysis / Gluconeogenesis; Citrate cycle (TCA cycle); Fatty acid biosynthesis; Alanine, aspartate and glutamate metabolism; Glycine, serine and threonine metabolism; Valine, leucine and isoleucine biosynthesis; Lysine biosynthesis; Glyoxylate and dicarboxylate metabolism; Propanoate metabolism; Butanoate metabolism; Nicotinate and nicotinamide metabolism
